Sphingolipid metabolism in Lentilactobacillus parabuchneri
Subsystem of Lactobacillus parabuchneri strain FAM23282 (Tjmoutinho/Lactobacillus), a genome-scale metabolic model of Lentilactobacillus parabuchneri. It holds 3 reactions and 2 genes.
The model file names no subsystems; reactions are grouped by the subsystem or pathway that their identifiers have in BiGG, VMH, KEGG or MetaCyc, so a group may be only a fragment of its pathway.

1. beta-D-Galactosyl-1,4-beta-D-glucosylceramide galactohydrolase, EC 3.2.1.23
   H2O + LacCer <=> Galactose + Glucocerebroside  (cytosol)
   Genes: 152331_._25_._peg_._1438

2. beta-D-Galactosyl-1,4-beta-D-glucosylceramide galactohydrolase, EC 3.2.1.23
   H2O + LacCer <=> beta D-Galactose + Glucocerebroside  (cytosol)
   Genes: 152331_._25_._peg_._1438

3. Acylneuraminyl hydrolase, EC 3.2.1.18
   Neu5Ac + Cerebroside <=> H2O + GM4  (cytosol)
   Genes: 152331_._25_._peg_._825